O-glycan degradation in Bifidobacterium bifidum PRL2010
Subsystem of AGORA2 Bifidobacterium bifidum PRL2010, a genome-scale metabolic model of Bifidobacterium bifidum PRL2010, version 2.01. It holds 15 reactions.

1. Beta-galactosidase, mucin-type O-glycans, extracellular (GALASE_OGLYCAN1e), EC 3.2.1.23
   F1alpha + H2O → Core 6 + D-Galactose  (extracellular space)

2. N-acetylglucosaminidase, mucin-type O-glycans, extracellular (GLCNACASE_OGLYCAN1e), EC 3.2.1.49
   Core 6 + H2O → Tn antigen + N-acetyl-D-glucosamine  (extracellular space)

3. N-acetylgalactosaminidase, mucin-type O-glycans, extracellular (GALNACASE_OGLYCAN1e), EC 3.2.1.49
   Tn antigen + H2O → protein-linked serine or threonine residue (O-glycosylation site) + N-acetyl-D-galactosamine  (extracellular space)

4. Beta-galactosidase, mucin-type O-glycans, extracellular (GALASE_OGLYCAN3e), EC 3.2.1.23
   Core 8 + H2O → Tn antigen + D-Galactose  (extracellular space)

5. N-acetylgalactosaminidase, mucin-type O-glycans, extracellular (GALNACASE_OGLYCAN2e), EC 3.2.1.49
   Core 5 + H2O → Tn antigen + N-acetyl-D-galactosamine  (extracellular space)

6. N-acetylgalactosaminidase, mucin-type O-glycans, extracellular (GALNACASE_OGLYCAN3e), EC 3.2.1.49
   Core 7 + H2O → Tn antigen + N-acetyl-D-galactosamine  (extracellular space)

7. N-acetylglucosaminidase, mucin-type O-glycans, extracellular (GLCNACASE_OGLYCAN2e), EC 3.2.1.49
   GlcNAc-alpha-1,4-Core 2 + H2O → N-acetyl-D-glucosamine + Core 2  (extracellular space)

8. N-acetylglucosaminidase, mucin-type O-glycans, extracellular (GLCNACASE_OGLYCAN3e), EC 3.2.1.49
   Core 2 + H2O → T antigen (core 1) + N-acetyl-D-glucosamine  (extracellular space)

9. Beta-galactosidase, mucin-type O-glycans, extracellular (GALASE_OGLYCAN2e), EC 3.2.1.23
   T antigen (core 1) + H2O → Tn antigen + D-Galactose  (extracellular space)

10. N-acetylglucosaminidase, mucin-type O-glycans, extracellular (GLCNACASE_OGLYCAN4e), EC 3.2.1.49
   GlcNAc-alpha-1,4-Core 1 + H2O → T antigen (core 1) + N-acetyl-D-glucosamine  (extracellular space)

11. N-acetylglucosaminidase, mucin-type O-glycans, extracellular (GLCNACASE_OGLYCAN5e), EC 3.2.1.49
   Core 4 + H2O → N-acetyl-D-glucosamine + Core 3  (extracellular space)

12. N-acetylglucosaminidase, mucin-type O-glycans, extracellular (GLCNACASE_OGLYCAN6e), EC 3.2.1.49
   Core 3 + H2O → Tn antigen + N-acetyl-D-glucosamine  (extracellular space)

13. Sialidase, mucin-type O-glycans, extracellular (SIAASE_OGLYCAN1e), EC 3.2.1.18
   H2O + sialyl-Tn antigen → Tn antigen + N-acetylneuraminate  (extracellular space)

14. Sialidase, mucin-type O-glycans, extracellular (SIAASE_OGLYCAN2e), EC 3.2.1.18
   disialyl-T antigen + H2O → N-acetylneuraminate + sialyl-T antigen  (extracellular space)

15. Sialidase, mucin-type O-glycans, extracellular (SIAASE_OGLYCAN3e), EC 3.2.1.18
   H2O + sialyl-T antigen → T antigen (core 1) + N-acetylneuraminate  (extracellular space)